One subsystem of AGORA2 Salmonella enterica subsp enterica serovar Typhi str Ty2, a genome-scale metabolic model of Salmonella enterica subsp enterica serovar Typhi str Ty2, version 2.01: 36 reactions and 31 genes.

1. Cobinamide adenyltransferase, EC 2.5.1.17
   ATP + Cobinamide + H+ <=> Adenosyl cobinamide + triphosphate(5-)  (cytosol)
   Genes: T_RS08310

2. Adenosyl cobinamide kinase, EC 2.7.1.156
   Adenosyl cobinamide + ATP => Adenosyl cobinamide phosphate + ADP + H+  (cytosol)
   Genes: T_RS04310 or (T_RS00535 or WP_000951805.1)

3. Adenosyl cobinamide phosphate guanyltransferase, EC 2.7.1.156
   Adenosyl cobinamide phosphate + GTP + H+ => Adenosine-GDP-cobinamide + Diphosphate  (cytosol)
   Genes: 209261.6.924_35.peg

4. Adenosylcobalamin 5-phosphate synthase, EC 3.1.3.73
   Adenosine-GDP-cobinamide + N1-(alpha-D-ribosyl)-5,6-dimethylbenzimidazole => Adenosylcobalamin + GMP + H+  (cytosol)
   Genes: 209261.6.925_37.peg

5. Adenosyl cobinamide kinase (GTP), EC 2.7.1.156
   Adenosyl cobinamide + GTP => Adenosyl cobinamide phosphate + GDP + H+  (cytosol)
   Genes: T_RS04310 or (T_RS00535 or WP_000951805.1)

6. NADH cobIIalamin oxidoreductase, EC 1.16.1.4
   2 Cob(I)alamin + H+ + NAD+ <=> 2 Cob(II)alamin + NADH  (cytosol)
   Genes: T_RS04135

7. precorrin-3B C17-methyltransferase, EC 2.1.1.131
   S-Adenosyl-L-methionine + cobalt-precorrin 3 => S-Adenosyl-L-homocysteine + cobalt-precorrin 4  (cytosol)
   Genes: 209261.6.912_9.peg or 209261.6.913_9.peg

8. S adenosyl L methionine precorrin 1 C methyltransferase
   S-Adenosyl-L-methionine + Precorrin 1 <=> S-Adenosyl-L-homocysteine + dihydrosirohydrochlorin  (cytosol)
   Genes: T_RS20480

9. S adenosyl L methionine uroporphyrinogen III C methyltransferase
   S-Adenosyl-L-methionine + Uroporphyrinogen III <=> S-Adenosyl-L-homocysteine + H+ + Precorrin 1  (cytosol)
   Genes: T_RS20480

10. precorrin-2 C20-methyltransferase, EC 2.1.1.130
   S-Adenosyl-L-methionine + dihydrosirohydrochlorin => S-Adenosyl-L-homocysteine + H+ + Precorrin 3 A  (cytosol)
   Genes: 209261.6.917.peg

11. sirohydrochlorin dehydrogenase (NAD), EC 1.3.1.76, 2.1.1.107
   dihydrosirohydrochlorin + NAD+ => H+ + NADH + sirohydrochlorin  (cytosol)
   Genes: 209261.6.4365_1.peg or 209261.6.4365_1.peg

12. sirohydrochlorin cobaltochelatase, irreversible, EC 4.99.1.3
   Co2+ + sirohydrochlorin => cobalt-precorrin 2 + H+  (cytosol)
   Genes: 209261.6.916_3.peg

13. sirohydrochlorin ferrochelatase, EC 2.1.1.107, 1.3.1.76, 4.99.1.4
   Fe2+ + sirohydrochlorin => 3 H+ + Siroheme  (cytosol)
   Genes: T_RS04275 or T_RS20480

14. precorrin-4 C11-methyltransferase, EC 2.1.1.133
   S-Adenosyl-L-methionine + cobalt-precorrin 4 => S-Adenosyl-L-homocysteine + cobalt-precorrin 5 + H+  (cytosol)

15. precorrin-5 C1-methyltransferase, EC 2.1.1.-
   S-Adenosyl-L-methionine + cobalt-precorrin 5 + H2O => Acetaldehyde + S-Adenosyl-L-homocysteine + cobalt-precorrin 6 + H+  (cytosol)

16. precorrin-6A reductase, EC 1.3.1.54
   cobalt-precorrin 6 + H+ + NADPH => cobalt-dihydro-precorrin 6 + NADP+  (cytosol)
   Genes: 209261.6.914_15.peg

17. precorrin-6Y C5,15-methyltransferase (decarboxylating), EC 2.1.1.132
   2 S-Adenosyl-L-methionine + cobalt-dihydro-precorrin 6 => 2 S-Adenosyl-L-homocysteine + CO2 + cobalt-precorrin 8 + H+  (cytosol)
   Genes: 209261.6.909_21.peg

18. precorrin-8X methylmutase, EC 5.4.1.2
   cobalt-precorrin 8 <=> Cobyrinate  (cytosol)
   Genes: 209261.6.907_24.peg

19. Cob(II)yrinate a,c-diamide synthase (glutamine-hydrolysing), EC 6.3.1.-
   2 ATP + Cobyrinate + 2 L-glutamine + H2O => 2 ADP + Cob(II)yrinate a,c diamide + 2 L-glutamate + H+ + Diphosphate  (cytosol)
   Genes: 209261.6.905_27.peg

20. cob(II)yrinic acid a,c-diamide reductase, EC 1.16.8.1
   2 Cob(II)yrinate a,c diamide + NADH => 2 Cob(I)yrinate a,c diamide + H+ + NAD+  (cytosol)

21. cob(I)yrinic acid a,c-diamide adenosyltransferase, EC 2.5.1.17
   ATP + Cob(I)yrinate a,c diamide + H+ => Adenosyl cobyrinate diamide + triphosphate(5-)  (cytosol)
   Genes: 209261.6.1789_31.peg or 209261.6.434_31.peg or 209261.6.890_31.peg

22. adenosylcobyric acid synthase (glutamine-hydrolysing), EC 6.3.5.10
   Adenosyl cobyrinate diamide + 4 ATP + 4 L-glutamine + 4 H2O => adenosyl-cobyric acid + 4 ADP + 4 L-glutamate + 4 H+ + 4 phosphate  (cytosol)
   Genes: 209261.6.923.peg

23. adenosylcobinamide-phosphate synthase, EC 6.3.1.10
   adenosyl-cobyric acid + 1-Aminopropan-2-ol + ATP => Adenosyl cobinamide + ADP + H+ + phosphate  (cytosol)
   Genes: 209261.6.1877.peg or 209261.6.924_35.peg

24. adenosylcobinamide-phosphate synthase, EC 6.3.1.10
   adenosyl-cobyric acid + D-1-Aminopropan-2-ol O-phosphate + ATP => Adenosyl cobinamide phosphate + ADP + H+ + phosphate  (cytosol)
   Genes: 209261.6.906.peg

25. Precorrin-5 C1-methyltransferase, step 2
   S-Adenosyl-L-methionine + Cobalt-precorrin-5b => S-Adenosyl-L-homocysteine + cobalt-precorrin 6  (cytosol)
   Genes: 209261.6.908_13.peg

26. Oxygen Independent coproporphyrinogen-III oxidase, EC 1.3.99.22
   2 S-Adenosyl-L-methionine + Coproporphyrinogen III => 2 CO2 + 2 5-Deoxyadenosine + 2 L-methionine + Protoporphyrinogen IX  (cytosol)
   Genes: T_RS18380

27. protoporphyrinogen oxidase (anaerobic), EC 1.3.3.4
   3 Fumarate + Protoporphyrinogen IX => Protoporphyrin + 3 Succinate  (cytosol)
   Genes: T_RS16820

28. L threonine kinase, EC 2.7.1.177
   ATP + L-threonine => ADP + H+ + L-Threonine O-3-phosphate  (cytosol)

29. threonine-phosphate decarboxylase, EC 4.1.1.81
   H+ + L-Threonine O-3-phosphate => D-1-Aminopropan-2-ol O-phosphate + CO2  (cytosol)
   Genes: 209261.6.2426.peg

30. precorrin-3B C17-methyltransferase, EC 2.1.1.131
   S-Adenosyl-L-methionine + Precorrin 3B => S-Adenosyl-L-homocysteine + 3 H+ + Precorrin 4  (cytosol)
   Genes: 209261.6.912_9.peg or 209261.6.913_9.peg

31. precorrin-4 C11-methyltransferase, EC 2.1.1.133
   S-Adenosyl-L-methionine + Precorrin 4 => S-Adenosyl-L-homocysteine + H+ + Precorrin 5  (cytosol)
   Genes: 209261.6.911.peg

32. precorrin-6A reductase, EC 1.3.1.54
   H+ + NADPH + Precorrin 6A => NADP+ + Precorrin 6B  (cytosol)
   Genes: 209261.6.914_15.peg

33. precorrin-6Y C5,15-methyltransferase (decarboxylating), EC 2.1.1.132
   2 S-Adenosyl-L-methionine + Precorrin 6B => 2 S-Adenosyl-L-homocysteine + CO2 + 2 H+ + Precorrin 8  (cytosol)
   Genes: 209261.6.910_17.peg

34. precorrin-8X methylmutase, EC 5.4.1.2
   H+ + Precorrin 8 => Hydrogenobyrinate  (cytosol)
   Genes: 209261.6.907_24.peg

35. Hydrogenobyrinate  <=> Hydrogenobyrinate a,c diamide, EC 6.3.5.9, 6.3.5.11
   2 ATP + 2 L-glutamine + H2O + Hydrogenobyrinate => 2 ADP + 2 L-glutamate + H+ + Hydrogenobyrinate a,c diamide + Diphosphate  (cytosol)
   Genes: 209261.6.905_27.peg

36. alpha-ribazole 5-phosphate phosphatase, EC 3.1.3.-
   N1-(5-Phospho-alpha-D-ribosyl)-5,6-dimethylbenzimidazole + H2O => phosphate + N1-(alpha-D-ribosyl)-5,6-dimethylbenzimidazole  (cytosol)
   Genes: T_RS11330

Subsystem: Vitamin B12 metabolism